Staphylococcus aureus subsp. aureus MSSA476 SEED model (ModelSEED/ProjectNotebooks): Riboflavin, FMN and FAD metabolism
Organism: Staphylococcus aureus subsp. aureus MSSA476
8 reactions and 5 genes.

- 3 H2O + GTP → PPi + Formate + H+ + 2,5-Diamino-6-(5'-phosphoribosylamino)-4-pyrimidineone in the cytosol. GTP 7,8-8,9-dihydrolase (pyrophosphate-forming) (EC 3.5.4.25), encoded by peg.1679.
- H2O + H+ + 2,5-Diamino-6-(5'-phosphoribosylamino)-4-pyrimidineone → NH3 + 5-Amino-6--5-phosphoribosylaminouracil in the cytosol. 2,5-Diamino-6-hydroxy-4-(5-phosphoribosylamino)-pyrimidine (EC 3.5.4.26), encoded by peg.1681.
- NADP + 5-Amino-6--5-phosphoribitylaminouracil ⇌ NADPH + H+ + 5-Amino-6--5-phosphoribosylaminouracil in the cytosol. 5-amino-6-(5-phosphoribitylamino)uracil:NADP+ 1'-oxidoreductase (EC 1.1.1.193), encoded by peg.1681.
- D-Ribulose5-phosphate → Formate + H+ + 3-4-dihydroxy-2-butanone4-phosphate in the cytosol. 3,4-Dihydroxy-2-butanone 4-phosphate synthase (EC 4.1.99.12), encoded by peg.1679.
- 4--1-D-Ribitylamino-5-aminouracil + 3-4-dihydroxy-2-butanone4-phosphate ⇌ 2 H2O + Phosphate + H+ + 6-7-Dimethyl-8--1-D-ribityllumazine in the cytosol. 6,7-Dimethyl-8-(1-D-ribityl)lumazine:6,7-dimethyl-8-(1-D-ribityl) (EC 2.5.1.9), encoded by peg.1678.
- 2 6-7-Dimethyl-8--1-D-ribityllumazine ⇌ Riboflavin + 4--1-D-Ribitylamino-5-aminouracil in the cytosol. 6,7-Dimethyl-8-(1-D-ribityl)lumazine:6,7-dimethyl-8-(1-D-ribityl) (EC 2.5.1.9), encoded by peg.1680.
- ATP + Riboflavin ⇌ ADP + FMN in the cytosol. ATP:riboflavin 5'-phosphotransferase (EC 2.7.1.26), encoded by peg.1199.
- ATP + FMN ⇌ PPi + FAD in the cytosol. ATP:FMN adenylyltransferase (EC 2.7.7.2), encoded by peg.1199.